One subsystem of model_modified (SysBioChalmers/EnzymeConstrained_humanModels), a genome-scale metabolic model of Homo sapiens: 15 reactions and 13 genes.

reaction | equation | compartment | EC | gene rule | PMID
HMR_6901 | farnesyl-PP + 7 isopentenyl-pPP → all-trans-decaprenyl-diphosphate + 7 PPi | cytosol | 2.5.1.91 | PDSS1 or PDSS2 | -
HMR_6903 | 4-hydroxybenzoate + all-trans-decaprenyl-diphosphate → 3-decaprenyl-4-hydroxybenzoate + PPi | mitochondria | 2.5.1.39 | COQ2 | -
HMR_6904 | 3-decaprenyl-4-hydroxybenzoate + H+ + NADPH + O2 → 3,4-dihydroxy-5-all-trans-decaprenylbenzoate + H2O + NADP+ | mitochondria | 1.14.13.- | COQ6 | -
HMR_6905 | 3,4-dihydroxy-5-all-trans-decaprenylbenzoate + SAM → 3-methoxy-4-hydroxy-5-all-trans-decaprenylbenzoate + H+ + SAH | mitochondria | 2.1.1.114 | COQ3 | -
HMR_6906 | 3-methoxy-4-hydroxy-5-all-trans-decaprenylbenzoate + H+ → 2-methoxy-6-(all-trans-decaprenyl)phenol + CO2 | mitochondria | 4.1.1.- | - | -
HMR 6907 | 2-methoxy-6-(all-trans-decaprenyl)phenol + 3 H+ + NADPH + O2 → 2-methoxy-6-all trans-decaprenyl-2-methoxy-1,4-benzoquinol + H2O + NADP+ | mitochondria | 1.14.13.- | COQ6 | -
2-Methoxy-6-Polyprenyl-1, 4-Benzoquinol Methylase | 2-methoxy-6-all trans-decaprenyl-2-methoxy-1,4-benzoquinol + SAM → 6-methoxy-3-methyl-2-all-trans-decaprenyl-1,4-benzoquinol + H+ + SAH | mitochondria | 2.1.1.201 | COQ5 | -
HMR 6909 | 6-methoxy-3-methyl-2-all-trans-decaprenyl-1,4-benzoquinol + H+ + NADPH + O2 → 3-demethylubiquinol-10 + H2O + NADP+ | mitochondria | 1.14.-.- | COQ7 | -
3-Demethylubiquinol 3-O-Methyltransferase | 3-demethylubiquinol-10 + SAM → 2 H+ + SAH + ubiquinol | mitochondria | 2.1.1.64 | COQ3 | -
HMR_7165 | cysteine → [protein]-L-cysteine + H2O | cytosol | - | - | -
HMR_7166 | [protein]-L-cysteine + farnesyl-PP → PPi + S-farnesyl-protein | cytosol | 2.5.1.58 | (FNTA and FNTB) or CHURC1-FNTB | -
HMR_7167 | H2O + S-farnesyl-protein → [protein C terminal]-S-farnesyl-L-cysteine | cytosol | 3.4.22.- | ZMPSTE24 | -
HMR_7168 | [protein C terminal]-S-farnesyl-L-cysteine + SAM → [protein C terminal]-S-farnesyl-L-cysteine-methyl ester + H+ + SAH | cytosol | 2.1.1.100 | ICMT | -
HMR_7169 | [protein C terminal]-S-farnesyl-L-cysteine-methyl ester + H2O → farnesylcysteine | cytosol | - | - | -
HMR_7170 | farnesylcysteine + H2O + O2 → 2-trans,6-trans-farnesal + cysteine + H2O2 | cytosol | 1.8.3.5, 1.8.3.6 | PCYOX1 | -

Subsystem: Terpenoid backbone biosynthesis